Naphthalene degradation - Salmonella enterica subsp. enterica serovar Bareilly
KEGG pathway seeb00626
Organism: Salmonella enterica subsp. enterica serovar Bareilly (Prokaryotes > Bacteria > Enterobacteria > Salmonella)
The steps and any description are KEGG's general ones. This genome's genes are matched to them by orthology.
Class: Metabolism > Xenobiotics biodegradation and metabolism

[Reactions]
1-Hydroxymethylnaphthalene => 1-Naphthaldehyde. 1-Hydroxymethylnaphthalene + NAD+ <=> 1-Naphthaldehyde + NADH + H+ (R06917, EC 1.1.1.1). Catalysed by S-(hydroxymethyl)glutathione dehydrogenase / alcohol dehydrogenase: SEEB0189_011375; acetaldehyde dehydrogenase / alcohol dehydrogenase: SEEB0189_010755; alcohol dehydrogenase, propanol-preferring: adhP (SEEB0189_011680); alcohol dehydrogenase: SEEB0189_022130.
(2-Naphthyl)methanol => 2-Naphthaldehyde. (2-Naphthyl)methanol + NAD+ <=> 2-Naphthaldehyde + NADH + H+ (R06927, EC 1.1.1.1). Catalysed by S-(hydroxymethyl)glutathione dehydrogenase / alcohol dehydrogenase: SEEB0189_011375; acetaldehyde dehydrogenase / alcohol dehydrogenase: SEEB0189_010755; alcohol dehydrogenase, propanol-preferring: adhP; alcohol dehydrogenase: SEEB0189_022130.
